SRR9206303.asm1 (Gibbons-Lab/2021_microbiome_course_data): Nitrogen metabolism
Organism: an organism or community that the file does not name
5 reactions and 4 genes.
The model file names no subsystems; reactions are grouped by the subsystem or pathway that their identifiers have in BiGG, VMH, KEGG or MetaCyc, so a group may be only a fragment of its pathway.

- Allantoin + H2O => Allantoate + H+ in the cytosol. Allantoinase (EC 3.5.2.5), encoded by k141_35_45.
- L-Glutamate + H2O + NAD+ <=> 2-Oxoglutarate + 2 H+ + NADH + Ammonia in the cytosol. Glutamate dehydrogenase (NAD) (EC 1.4.1.2, 1.4.1.3, 1.4.1.4), encoded by k141_25_37.
- CO2 + 5,10-Methylenetetrahydrofolate + NADH + Ammonium => Glycine + NAD+ + 5,6,7,8-Tetrahydrofolate in the cytosol. Glycine cleavage system, cytosol (EC 1.4.4.2, 1.8.1.4, 2.1.2.10), encoded by k141_79_71.
- H+ + NADH + 2 Nitric oxide => H2O + Nitrous oxide + NAD+ in the cytosol. NADH:flavorubredoxin oxidoreductase (EC 1.7.1.14), encoded by k141_0_51.
- H2O + 2 H+ + (-)-Ureidoglycolate => CO2 + Glyoxylate + 2 Ammonium in the cytosol. Ureidoglycolate hydrolase (EC 3.5.1.116, 3.5.3.19), no gene assigned.

Genes: k141_35_45, k141_25_37, k141_79_71, k141_0_51